De Novo Triacylglycerol Biosynthesis TG(18:1(9Z)/22:2(13Z,16Z)/20:4(8Z,11Z,14Z,17Z)) (SMP0022426, PW023301)

Organism: Homo sapiens
Category: Metabolic

Description:
A triglyceride (TG, triacylglycerol, TAG, or triacylglyceride) is an ester derived from glycerol and three fatty acids. Triglycerides are the main constituents of body fat in humans and other animals, as well as vegetable fat. They are also present in the blood to enable the bidirectional transference of adipose fat and blood glucose from the liver, and are a major component of human skin oils. (Wikipedia) De novo biosynthesis of triglycerides is also known as the phosphatidic acid pathway, and it is mainly associated with the liver and adipose tissue. All membrane-localized enzymes are coloured dark green in the image. First, dihydroxyacetone phosphate (or glycerone phosphate) from glycolysis is used by the cytosolic enzyme glycerol-3-phosphate dehydrogenase [NAD(+)] to synthesize sn-glycerol 3-phosphate. Second, the mitochondrial outer membrane enzyme glycerol-3-phosphate acyltransferase esterifies an acyl-group to the sn-1 position of sn-glycerol 3-phosphate to form 1-acyl-sn-glycerol 3-phosphate (lysophosphatidic acid or LPA). The next three steps are localized to the endoplasmic reticulum membrane. The enzyme 1-acyl-sn-glycerol-3-phosphate acyltransferase converts LPA into phosphatidic acid (1,2-diacyl-sn-glycerol 3-phosphate) by esterifying an acyl-group to the sn-2 position of the glycerol backbone. Next, magnesium-dependent phosphatidate phosphatase catalyzes the conversion of phosphatidic acid into diacylglycerol. Last, the enzyme diacylglycerol O-acyltransferase synthesizes triacylglycerol from diacylglycerol and a fatty acyl-CoA.

Steps:
1. NADH + Dihydroxyacetone phosphate + Hydrogen Ion => NAD + Glycerol 3-phosphate; catalysed by Glycerol-3-phosphate dehydrogenase [NAD(+)], cytoplasmic (GPD1)
2. Oleoyl-CoA + Glycerol 3-phosphate => Coenzyme A + LPA(18:1(9Z)/0:0); catalysed by Glycerol-3-phosphate acyltransferase 1, mitochondrial (GPAM)
3. LPA(18:1(9Z)/0:0) + Docosadienoyl-CoA => Coenzyme A + PA(18:1(9Z)/22:2(13Z,16Z)); catalysed by 1-acyl-sn-glycerol-3-phosphate acyltransferase alpha (AGPAT1)
4. Water + PA(18:1(9Z)/22:2(13Z,16Z)) => DG(18:1(9Z)/22:2(13Z,16Z)/0:0) + Phosphate; catalysed by Phosphatidate phosphatase LPIN1 (LPIN1)
5. DG(18:1(9Z)/22:2(13Z,16Z)/0:0) + Eicosatetraenoyl-CoA => Coenzyme A + TG(18:1(9Z)/22:2(13Z,16Z)/20:4(8Z,11Z,14Z,17Z)); catalysed by Diacylglycerol O-acyltransferase 1 (DGAT1)

Linked pathways:
Glycolysis via Dihydroxyacetone phosphate

Proteins:
Glycerol-3-phosphate acyltransferase 1, mitochondrial (GPAM, Q9HCL2); Glycerol-3-phosphate dehydrogenase [NAD(+)], cytoplasmic (GPD1, P21695); 1-acyl-sn-glycerol-3-phosphate acyltransferase alpha (AGPAT1, Q99943); Diacylglycerol O-acyltransferase 1 (DGAT1, O75907); Phosphatidate phosphatase LPIN1 (LPIN1, Q14693)

Metabolites:
Coenzyme A; DG(18:1(9Z)/22:2(13Z,16Z)/0:0); Dihydroxyacetone phosphate; Docosadienoyl-CoA; Eicosatetraenoyl-CoA; Glycerol 3-phosphate; Hydrogen Ion; LPA(18:1(9Z)/0:0); NAD; NADH; Oleoyl-CoA; PA(18:1(9Z)/22:2(13Z,16Z)); Phosphate; TG(18:1(9Z)/22:2(13Z,16Z)/20:4(8Z,11Z,14Z,17Z)); Water

References:
PMID 18238778, PMID 21873652, PMID 16214399, PMID 8944226, PMID 24549054, PMID 7772607, PMID 14702039, PMID 17974005